A KEGG organism pathway
Organism: Leclercia sp. J807 (Prokaryotes > Bacteria > Enterobacteria > Leclercia)
Derived from the reference map by orthology, which does not show that the pathway is active here.

[Reactions]
* Propenoyl-CoA <=> 3-Hydroxypropionyl-CoA. 3-Hydroxypropionyl-CoA <=> Propenoyl-CoA + H2O (R03045, EC 4.2.1.17). Catalysed by enoyl-CoA hydratase: GNG26_12295; 3-hydroxyacyl-CoA dehydrogenase / enoyl-CoA hydratase / 3-hydroxybutyryl-CoA epimerase: fadJ (GNG26_15875); 3-hydroxyacyl-CoA dehydrogenase / enoyl-CoA hydratase / 3-hydroxybutyryl-CoA epimerase / enoyl-CoA isomerase: fadB (GNG26_21115).
* beta-Alanine <=> 3-Oxopropanoate. beta-Alanine + 2-Oxoglutarate <=> 3-Oxopropanoate + L-Glutamate (R00908, EC 2.6.1.19). Catalysed by 4-aminobutyrate aminotransferase / (S)-3-amino-2-methylpropionate transaminase / 5-aminovalerate transaminase: gabT (GNG26_02380).
* beta-Alanine => Pantothenate. ATP + (R)-Pantoate + beta-Alanine <=> AMP + Diphosphate + Pantothenate (R02473, EC 6.3.2.1). Catalysed by pantoate--beta-alanine ligase: panC (GNG26_03660).
* L-Aspartate => beta-Alanine. L-Aspartate <=> beta-Alanine + CO2 (R00489, EC 4.1.1.11). Catalysed by aspartate 1-decarboxylase: panD (GNG26_03655).
* 3-Ureidopropionate <=> beta-Alanine. 3-Ureidopropionate + H2O <=> beta-Alanine + CO2 + Ammonia (R00905, EC 3.5.1.6). Catalysed by beta-ureidopropionase / N-carbamoyl-L-amino-acid hydrolase: GNG26_11355.
* 3-Aminopropanal => beta-Alanine. 3-Aminopropanal + NAD+ + H2O <=> beta-Alanine + NADH + H+ (R00904, EC 1.2.1.3). Catalysed by aldehyde dehydrogenase (NAD+): GNG26_02560.
* 4-Aminobutyraldehyde => 4-Aminobutanoate. 4-Aminobutyraldehyde + NAD+ + H2O <=> 4-Aminobutanoate + NADH + H+ (R02549, EC 1.2.1.19, 1.2.1.3). Catalysed by aldehyde dehydrogenase (NAD+): GNG26_02560; aminobutyraldehyde dehydrogenase: patD (GNG26_02405), patD (GNG26_11675).
* 1,3-Diaminopropane => 3-Aminopropanal. 1,3-Diaminopropane + Oxygen + H2O <=> 3-Aminopropanal + Ammonia + Hydrogen peroxide (R03139, EC 1.4.3.21). Catalysed by primary-amine oxidase: tynA (GNG26_12330).

Name of this pathway: beta-Alanine metabolism - Leclercia sp. J807
KEGG pathway lea00410
Class: Metabolism > Metabolism of other amino acids
